A KEGG organism pathway
Organism: Cynara cardunculus var. scolymus (artichoke) (Eukaryotes > Plants > Eudicots > Daisy family) (part 4 of 5)
The steps and any description are KEGG's general ones. This genome's genes are matched to them by orthology.

[Further reactions]
N6-(delta2-Isopentenyl)-adenosine 5'-monophosphate <=> trans-Zeatin riboside monophosphate. N6-(delta2-Isopentenyl)-adenosine 5'-monophosphate + [Reduced NADPH---hemoprotein reductase] + Oxygen <=> trans-Zeatin riboside monophosphate + [Oxidized NADPH---hemoprotein reductase] + H2O (R08055). Catalysed by cytokinin trans-hydroxylase: 112513452.
Dihydrozeatin <=> Dihydrozeatin-O-glucoside. Dihydrozeatin + UDP-glucose <=> Dihydrozeatin-O-glucoside + UDP (R08076, EC 2.4.1.-). Catalysed by UDP-glucosyltransferase 73C: 112519381, 112519382, 112519443, 112519444, 112519821, 112520172, 112520173, 112520316, 112520318, 112520716, 112521128, 112521409, 112521410, 112521527, 112521972.
N6-(Delta2-Isopentenyl)-adenine <=> Adenine. N6-(Delta2-Isopentenyl)-adenine + H2O + Acceptor <=> Adenine + 3-Methyl-2-butenal + Reduced acceptor (R05708, EC 1.5.99.12). Catalysed by cytokinin dehydrogenase: LOC112500839 (112500839), LOC112501207 (112501207), LOC112511556 (112511556), LOC112513307 (112513307), LOC112514498 (112514498), LOC112516771 (112516771).
Dimethylallyl diphosphate <=> Isopentenyladenosine-5'-triphosphate. Dimethylallyl diphosphate + ATP <=> Isopentenyladenosine-5'-triphosphate + Diphosphate (R08051, EC 2.5.1.112). Catalysed by adenylate dimethylallyltransferase (cytokinin synthase): 112499869, 112508072, 112513680, 112517814, 112522373, 112528453, 112528669.
Isopentenyladenosine-5'-triphosphate <=> trans-Zeatin riboside triphosphate. Isopentenyladenosine-5'-triphosphate + [Reduced NADPH---hemoprotein reductase] + Oxygen <=> trans-Zeatin riboside triphosphate + [Oxidized NADPH---hemoprotein reductase] + H2O (R08053). Catalysed by cytokinin trans-hydroxylase: 112513452.
Dimethylallyl diphosphate <=> Isoprene. Dimethylallyl diphosphate <=> Isoprene + Diphosphate (R08199, EC 4.2.3.27). Catalysed by isoprene synthase: 112529037.
Dimethylallyl diphosphate <=> 1-Hydroxy-2-methyl-2-butenyl 4-diphosphate. Dimethylallyl diphosphate + 2 Oxidized ferredoxin + H2O <=> 1-Hydroxy-2-methyl-2-butenyl 4-diphosphate + 2 Reduced ferredoxin + 2 H+ (R08210, EC 1.17.7.4). Catalysed by 4-hydroxy-3-methylbut-2-en-1-yl diphosphate reductase: 112500189, 112500515.
Menaquinone <=> Menaquinol. Menaquinone + H+ + NADH <=> Menaquinol + NAD+ (R02964, EC 1.6.5.2). Catalysed by NAD(P)H dehydrogenase (quinone): LOC112500421 (112500421), LOC112507499 (112507499), LOC112512698 (112512698), LOC112513199 (112513199), LOC112514402 (112514402).
Phylloquinol <=> Phylloquinone. Phylloquinone + NADH + H+ <=> Phylloquinol + NAD+ (R03816, EC 1.6.5.2). Catalysed by NAD(P)H dehydrogenase (quinone): LOC112500421, LOC112507499, LOC112512698, LOC112513199, LOC112514402.
L-Glutamate <=> 2-Oxoglutarate. 2 L-Glutamate + NAD+ <=> L-Glutamine + 2-Oxoglutarate + NADH + H+ (R00093, EC 1.4.1.14). Catalysed by glutamate synthase (NADH): 112508668, 112515985.
2-Oxoglutarate <=> Succinyl-CoA. 2-Oxoglutarate + CoA + NAD+ <=> Succinyl-CoA + CO2 + NADH + H+ (R08549, EC 1.2.1.105). Catalysed by 2-oxoglutarate dehydrogenase E1 component: 112500931, 112507168, 112516554; dihydrolipoyl dehydrogenase: LOC112503495, LOC112507058, LOC112520783; 2-oxoglutarate dehydrogenase E2 component (dihydrolipoamide succinyltransferase): 112500353, 112521565.
L-Glutamate <=> L-Glutamyl 5-phosphate. ATP + L-Glutamate <=> ADP + L-Glutamyl 5-phosphate (R00239, EC 2.7.2.11). Catalysed by delta-1-pyrroline-5-carboxylate synthetase: 112504383, 112521641, 112524092.
L-Glutamate <=> N-Acetyl-L-glutamate. Acetyl-CoA + L-Glutamate <=> CoA + N-Acetyl-L-glutamate (R00259, EC 2.3.1.1). Catalysed by glutamate N-acetyltransferase / amino-acid N-acetyltransferase: 112513985; amino-acid N-acetyltransferase: 112523069.
N-Acetyl-L-glutamate <=> N-Acetyl-L-glutamate 5-phosphate. ATP + N-Acetyl-L-glutamate <=> ADP + N-Acetyl-L-glutamate 5-phosphate (R02649, EC 2.7.2.8). Catalysed by acetylglutamate kinase: LOC112512511 (112512511).
Uroporphyrinogen I <=> Coproporphyrinogen I. Uroporphyrinogen I <=> Coproporphyrinogen I + 4 CO2 (R04972, EC 4.1.1.37). Catalysed by uroporphyrinogen decarboxylase: 112508017, 112515849.
Coproporphyrinogen III <=> Coproporphyrin III. Coproporphyrinogen III + 3 Oxygen <=> Coproporphyrin III + 3 Hydrogen peroxide (R04178, EC 1.3.3.15). Catalysed by protoporphyrinogen/coproporphyrinogen III oxidase: 112515963, 112518239.
Protoporphyrin <=> Magnesium protoporphyrin. ATP + Protoporphyrin + Magnesium cation + H2O <=> ADP + Orthophosphate + Magnesium protoporphyrin + 2 H+ (R03877, EC 6.6.1.1). Catalysed by magnesium chelatase subunit H: 112518342; magnesium chelatase subunit D: 112509806; magnesium chelatase subunit I: 112522630.
Magnesium protoporphyrin <=> Magnesium protoporphyrin monomethyl ester. S-Adenosyl-L-methionine + Magnesium protoporphyrin <=> S-Adenosyl-L-homocysteine + Magnesium protoporphyrin monomethyl ester (R04237, EC 2.1.1.11). Catalysed by magnesium-protoporphyrin O-methyltransferase: 112509550.
Magnesium protoporphyrin monomethyl ester <=> 13(1)-Hydroxy-magnesium-protoporphyrin IX 13-monomethyl ester. Magnesium protoporphyrin monomethyl ester + NADPH + H+ + Oxygen <=> 13(1)-Hydroxy-magnesium-protoporphyrin IX 13-monomethyl ester + NADP+ + H2O (R06265, EC 1.14.13.81). Catalysed by magnesium-protoporphyrin IX monomethyl ester (oxidative) cyclase: 112518108.
13(1)-Hydroxy-magnesium-protoporphyrin IX 13-monomethyl ester <=> 13(1)-Oxo-magnesium-protoporphyrin IX 13-monomethyl ester. 13(1)-Hydroxy-magnesium-protoporphyrin IX 13-monomethyl ester + NADPH + H+ + Oxygen <=> 13(1)-Oxo-magnesium-protoporphyrin IX 13-monomethyl ester + NADP+ + 2 H2O (R06266, EC 1.14.13.81). Catalysed by magnesium-protoporphyrin IX monomethyl ester (oxidative) cyclase: 112518108.
13(1)-Oxo-magnesium-protoporphyrin IX 13-monomethyl ester <=> Divinylprotochlorophyllide. 13(1)-Oxo-magnesium-protoporphyrin IX 13-monomethyl ester + NADPH + H+ + Oxygen <=> Divinylprotochlorophyllide + NADP+ + 2 H2O (R06267, EC 1.14.13.81). Catalysed by magnesium-protoporphyrin IX monomethyl ester (oxidative) cyclase: 112518108.
Heme <=> Heme O. Heme + H2O + trans,trans-Farnesyl diphosphate <=> Heme O + Diphosphate (R07411, EC 2.5.1.141). Catalysed by heme o synthase: 112522769.
Heme O <=> Heme A. Heme O + H2O + 2 Acceptor <=> Heme A + 2 Reduced acceptor (R07412, EC 1.17.99.9). Catalysed by heme a synthase: 112505672.
Heme <=> Biliverdin. Heme + 6 Reduced ferredoxin + 3 Oxygen + 6 H+ <=> Biliverdin + Fe2+ + CO + 6 Oxidized ferredoxin + 3 H2O (R11579, EC 1.14.15.20). Catalysed by heme oxygenase (biliverdin-producing, ferredoxin): 112500379, 112506632.
3-Phospho-D-glycerate <=> 3-Phospho-D-glyceroyl phosphate. ATP + 3-Phospho-D-glycerate <=> ADP + 3-Phospho-D-glyceroyl phosphate (R01512, EC 2.7.2.3). Catalysed by phosphoglycerate kinase: 112500366, 112500367, 112507637, 112514348, 112521272.
3-Phospho-D-glycerate <=> 3-Phosphonooxypyruvate. 3-Phospho-D-glycerate + NAD+ <=> 3-Phosphonooxypyruvate + NADH + H+ (R01513, EC 1.1.1.95). Catalysed by D-3-phosphoglycerate dehydrogenase / 2-oxoglutarate reductase: 112507133, 112517195.
L-Serine <=> Pyruvate. L-Serine <=> Pyruvate + Ammonia (R00220, EC 4.3.1.19). Catalysed by threonine dehydratase: LOC112520178 (112520178), LOC112522060 (112522060).
L-Serine <=> O-Phospho-L-serine. O-Phospho-L-serine + H2O <=> L-Serine + Orthophosphate (R00582, EC 3.1.3.3). Catalysed by phosphoserine phosphatase: LOC112509521 (112509521).
O-Phospho-L-serine <=> 3-Phosphonooxypyruvate. O-Phospho-L-serine + 2-Oxoglutarate <=> 3-Phosphonooxypyruvate + L-Glutamate (R04173, EC 2.6.1.52). Catalysed by phosphoserine aminotransferase: 112524646.
L-Cystathionine <=> L-Homocysteine. L-Cystathionine + H2O <=> L-Homocysteine + Ammonia + Pyruvate (R01286, EC 4.4.1.13). Catalysed by cysteine-S-conjugate beta-lyase: LOC112506912 (112506912), LOC112513829 (112513829).
2-(2'-Methylthio)ethylmalic acid <=> 3-(2'-Methylthio)ethylmalic acid (R08620, EC 4.2.1.170). Catalysed by 3-isopropylmalate/(R)-2-methylmalate dehydratase large subunit: 112520423, 112520424.
2-Oxo-5-methylthiopentanoic acid <=> Homomethionine. 2-Oxo-5-methylthiopentanoic acid + L-Amino acid <=> Homomethionine + 2-Oxo acid (R08622, EC 2.6.1.-). Catalysed by branched-chain amino acid aminotransferase: 112502463, 112503155, 112521467.
4-Methylthiobutylthiohydroximate <=> 3-Methylthiopropyl-desulfoglucosinolate. 4-Methylthiobutylthiohydroximate + UDP-glucose <=> 3-Methylthiopropyl-desulfoglucosinolate + UDP (R08668, EC 2.4.1.195). Catalysed by N-hydroxythioamide S-beta-glucosyltransferase: 112528495.
L-Homocysteine <=> L-Methionine. 5-Methyltetrahydropteroyltri-L-glutamate + L-Homocysteine <=> Tetrahydropteroyltri-L-glutamate + L-Methionine (R04405, EC 2.1.1.14). Catalysed by 5-methyltetrahydropteroyltriglutamate--homocysteine methyltransferase: 112519132, 112520848, 112520849, 112520994.
L-Homocysteine <=> L-Methionine. S-Methyl-L-methionine + L-Homocysteine <=> 2 L-Methionine (R11063, EC 2.1.1.10). Catalysed by homocysteine S-methyltransferase: LOC112503163 (112503163), LOC112513194 (112513194), LOC112518118 (112518118), LOC112522663 (112522663).
2-Phospho-D-glycerate <=> Phosphoenolpyruvate. 2-Phospho-D-glycerate <=> Phosphoenolpyruvate + H2O (R00658, EC 4.2.1.11). Catalysed by enolase 1/2/3: 112502957, 112508822, 112509134, 112517644, 112519258, 112522991.
2-Phospho-D-glycerate <=> 3-Phospho-D-glycerate (R01518, EC 5.4.2.11, 5.4.2.12). Catalysed by 2,3-bisphosphoglycerate-dependent phosphoglycerate mutase: LOC112509984 (112509984), LOC112511664 (112511664), LOC112514506 (112514506), LOC112515495 (112515495); 2,3-bisphosphoglycerate-independent phosphoglycerate mutase: 112507563, 112507768, 112517954; 2,3-bisphosphoglycerate-dependent phosphoglycerate mutase: 112516050.
Ammonia <=> L-Glutamine. L-Glutamine + H2O <=> L-Glutamate + Ammonia (R00256, EC 6.3.5.5). Catalysed by carbamoyl-phosphate synthase large subunit: 112522650; carbamoyl-phosphate synthase small subunit: 112527658.
L-Proline <=> (S)-1-Pyrroline-5-carboxylate. L-Proline + NAD+ <=> (S)-1-Pyrroline-5-carboxylate + NADH + H+ (R01248, EC 1.5.1.2). Catalysed by pyrroline-5-carboxylate reductase: 112526565.
L-Proline <=> (S)-1-Pyrroline-5-carboxylate. L-Proline + NADP+ <=> (S)-1-Pyrroline-5-carboxylate + NADPH + H+ (R01251, EC 1.5.1.2). Catalysed by pyrroline-5-carboxylate reductase: 112526565.
L-Proline <=> (S)-1-Pyrroline-5-carboxylate. L-Proline + Quinone <=> (S)-1-Pyrroline-5-carboxylate + Hydroquinone (R01253, EC 1.5.5.2). Catalysed by proline dehydrogenase: 112511383, 112513688, 112515826.
ATP + Glycerol <=> ADP + sn-Glycerol 3-phosphate (R00847, EC 2.7.1.30). Catalysed by glycerol kinase: 112503992, 112511152, 112514218.
Links sn-Glycerol 3-phosphate and Glycerol. sn-Glycerol 3-phosphate + H2O <=> Glycerol + Orthophosphate (R00841, EC 3.1.3.21). Catalysed by (DL)-glycerol-3-phosphatase: 112507001.
ADP <=> ATP. ATP + H2O <=> ADP + Orthophosphate (R00086, EC 3.6.1.15, 3.6.1.5). Catalysed by apyrase: 112523319, 112528677; nucleoside-triphosphatase: 112504896, 112519824; apyrase: 112519278, 112521063.
Links 1-Acylglycerol and Glycerol. 1-Acylglycerol + H2O <=> Glycerol + Fatty acid (R01351, EC 3.1.1.23). Catalysed by acylglycerol lipase: 112523054, 112524002, 112525761.
Links D-Glyceraldehyde and D-Glycerate. D-Glyceraldehyde + NAD+ + H2O <=> D-Glycerate + NADH + H+ (R01752, EC 1.2.1.3). Catalysed by aldehyde dehydrogenase (NAD+): 112502786, 112509698, 112510787, 112511498, 112512809, 112514659, 112515215, 112515883, 112519319, 112520952; aldehyde dehydrogenase family 7 member A1: 112516483.
Links Triacylglycerol and 1,2-Diacyl-sn-glycerol. Triacylglycerol + H2O <=> 1,2-Diacyl-sn-glycerol + Fatty acid (R02250, EC 3.1.1.3). Catalysed by TAG lipase / steryl ester hydrolase / phospholipase A2 / LPA acyltransferase: 112508224, 112513615, 112518451.
1,2-Diacyl-sn-glycerol <=> Phosphatidate. Phosphatidate + H2O <=> 1,2-Diacyl-sn-glycerol + Orthophosphate (R02239, EC 3.1.3.4). Catalysed by phosphatidate phosphatase LPIN: LOC112509645 (112509645), LOC112510910 (112510910), LOC112519848 (112519848); diacylglycerol diphosphate phosphatase / phosphatidate phosphatase: 112508571, 112515316, 112522948, 112522957, 112525199, 112527944.
Phosphatidylserine <=> Phosphatidylethanolamine. Phosphatidylserine <=> Phosphatidylethanolamine + CO2 (R02055, EC 4.1.1.65). Catalysed by phosphatidylserine decarboxylase: 112500884, 112506482, 112520709.
Phosphatidylethanolamine <=> Phosphatidate. Phosphatidylethanolamine + H2O <=> Ethanolamine + Phosphatidate (R02051, EC 3.1.4.4). Catalysed by phospholipase D1/2: 112501781, 112502325, 112508595, 112510280, 112511081, 112513604, 112515116, 112516434, 112516632, 112516776, 112517345, 112519231, 112524598, 112526428, 112527202, 112527344, 112527504, 112529215, 112529346; phospholipase D3/4: LOC112506736 (112506736).
Phosphatidate <=> CDP-diacylglycerol. CTP + Phosphatidate <=> Diphosphate + CDP-diacylglycerol (R01799, EC 2.7.7.41). Catalysed by phosphatidate cytidylyltransferase: 112499852, 112501820, 112514961, 112522787, 112526748.
Phosphatidylcholine <=> Phosphatidate. Phosphatidylcholine + H2O <=> Phosphatidate + Choline (R01310, EC 3.1.4.4). Catalysed by phospholipase D1/2: 112501781, 112502325, 112508595, 112510280, 112511081, 112513604, 112515116, 112516434, 112516632, 112516776, 112517345, 112519231, 112524598, 112526428, 112527202, 112527344, 112527504, 112529215, 112529346; phospholipase D3/4: LOC112506736.
Phosphatidate <=> 1-Acyl-sn-glycerol 3-phosphate. Phosphatidate + CoA <=> 1-Acyl-sn-glycerol 3-phosphate + Acyl-CoA (R02241, EC 2.3.1.51). Catalysed by 1-acyl-sn-glycerol-3-phosphate acyltransferase: 112503009; lysocardiolipin and lysophospholipid acyltransferase: LOC112510341 (112510341), LOC112510902 (112510902), LOC112517076 (112517076); lysophospholipid acyltransferase: 112521251, 112528713, 112529520; lysophosphatidic acid acyltransferase / lysophosphatidylinositol acyltransferase: LOC112505821 (112505821), LOC112507262 (112507262), LOC112508704 (112508704), LOC112518434 (112518434); TAG lipase / steryl ester hydrolase / phospholipase A2 / LPA acyltransferase: 112508224, 112513615, 112518451.
Phosphatidylcholine <=> 1,2-Diacyl-sn-glycerol. Phosphatidylcholine + H2O <=> 1,2-Diacyl-sn-glycerol + Choline phosphate (R01312, EC 3.1.4.3). Catalysed by phospholipase C: LOC112510122 (112510122), LOC112517925 (112517925), LOC112522781 (112522781), LOC112523576 (112523576).
1,2-Diacyl-sn-glycerol <=> Phosphatidate. ATP + 1,2-Diacyl-sn-glycerol <=> ADP + Phosphatidate (R02240, EC 2.7.1.107). Catalysed by diacylglycerol kinase (ATP): 112500810, 112503242, 112507677, 112510480, 112514442, 112514618, 112523949, 112525033.
Links 1,2-Diacyl-sn-glycerol and Triacylglycerol. Phospholipid + 1,2-Diacyl-sn-glycerol <=> Lysophospholipid + Triacylglycerol (R05333, EC 2.3.1.158). Catalysed by phospholipid:diacylglycerol acyltransferase: LOC112500771 (112500771), LOC112511716 (112511716), LOC112516913 (112516913), LOC112516986 (112516986), LOC112522263 (112522263).
Links Triacylglycerol and 1,2-Diacyl-sn-glycerol. Triacylglycerol + CoA <=> 1,2-Diacyl-sn-glycerol + Acyl-CoA (R02251, EC 2.3.1.20). Catalysed by diacylglycerol O-acyltransferase 1: 112501304, 112516398; diacylglycerol O-acyltransferase 2, plant: 112514067, 112515432; diacylglycerol O-acyltransferase 3, plant: 112528394; diacylglycerol/phytol O-acyltransferase: 112515138, 112519194.
Links 1,2-Diacyl-sn-glycerol and Sulfoquinovosyldiacylglycerol. UDP-6-sulfoquinovose + 1,2-Diacyl-sn-glycerol <=> Sulfoquinovosyldiacylglycerol + UDP (R06867). Catalysed by sulfoquinovosyltransferase: 112512825, 112518440.
Phosphatidylcholine <=> (9Z,12Z,15Z)-Octadecatrienoic acid. Phosphatidylcholine + H2O <=> 1-Acyl-sn-glycero-3-phosphocholine + (9Z,12Z,15Z)-Octadecatrienoic acid (R07859, EC 3.1.1.4). Catalysed by secretory phospholipase A2: LOC112502083 (112502083); TAG lipase / steryl ester hydrolase / phospholipase A2 / LPA acyltransferase: 112508224, 112513615, 112518451.
Phosphatidylcholine <=> (9Z,12Z,15Z)-Octadecatrienoic acid. Phosphatidylcholine + H2O <=> 2-Acyl-sn-glycero-3-phosphocholine + (9Z,12Z,15Z)-Octadecatrienoic acid (R07860, EC 3.1.1.32). Catalysed by phospholipase A1: LOC112522402 (112522402), LOC112526931 (112526931), LOC112528926 (112528926); phospholipase A1: LOC112515236 (112515236), LOC112525096 (112525096).
Phosphatidylethanolamine <=> 1,2-Diacyl-sn-glycerol. Phosphatidylethanolamine + H2O <=> 1,2-Diacyl-sn-glycerol + Ethanolamine phosphate (R02052, EC 3.1.4.3, 3.1.4.62). Catalysed by phospholipase C: LOC112510122, LOC112517925, LOC112522781, LOC112523576; ceramide phosphoethanolamine synthase / phosphatidylethanolamine phospholipase C: 112506505.
Phosphatidyl-N-methylethanolamine <=> Phosphatidyl-N-dimethylethanolamine. S-Adenosyl-L-methionine + Phosphatidyl-N-methylethanolamine <=> S-Adenosyl-L-homocysteine + Phosphatidyl-N-dimethylethanolamine (R03424, EC 2.1.1.71). Catalysed by phosphatidyl-N-methylethanolamine N-methyltransferase: 112514655.
Phosphatidyl-N-dimethylethanolamine <=> Phosphatidylcholine. S-Adenosyl-L-methionine + Phosphatidyl-N-dimethylethanolamine <=> S-Adenosyl-L-homocysteine + Phosphatidylcholine (R01320, EC 2.1.1.71). Catalysed by phosphatidyl-N-methylethanolamine N-methyltransferase: 112514655.
Phosphatidylethanolamine <=> 1,2-Diacyl-sn-glycerol. CDP-ethanolamine + 1,2-Diacyl-sn-glycerol <=> CMP + Phosphatidylethanolamine (R02057, EC 2.7.8.1). Catalysed by ethanolaminephosphotransferase: 112500444, 112508886.
Phosphatidylserine <=> Phosphatidylethanolamine. Phosphatidylethanolamine + L-Serine <=> Phosphatidylserine + Ethanolamine (R07376, EC 2.7.8.29). Catalysed by phosphatidylserine synthase 2: 112525661, 112527749.
ADP <=> ATP. ATP + NDP <=> ADP + Nucleoside triphosphate (R00331, EC 2.7.4.6). Catalysed by nucleoside-diphosphate kinase: 112508887, 112519757, 112527464.
L-Ornithine <=> L-Glutamate 5-semialdehyde. L-Ornithine + 2-Oxoglutarate <=> L-Glutamate 5-semialdehyde + L-Glutamate (R00667, EC 2.6.1.13). Catalysed by ornithine--oxo-acid transaminase: 112522917.
L-Glutamate 5-semialdehyde <=> L-Glutamyl 5-phosphate. L-Glutamate 5-semialdehyde + Orthophosphate + NADP+ <=> L-Glutamyl 5-phosphate + NADPH + H+ (R03313, EC 1.2.1.41). Catalysed by delta-1-pyrroline-5-carboxylate synthetase: 112504383, 112521641, 112524092.
N-Acetyl-L-glutamate 5-semialdehyde <=> N-Acetyl-L-glutamate 5-phosphate. N-Acetyl-L-glutamate 5-semialdehyde + Orthophosphate + NADP+ <=> N-Acetyl-L-glutamate 5-phosphate + NADPH + H+ (R03443, EC 1.2.1.38). Catalysed by N-acetyl-gamma-glutamyl-phosphate reductase: LOC112500909 (112500909).
N-Methylputrescine <=> 1-Methylpyrrolinium. N-Methylputrescine + Oxygen + H+ <=> 1-Methylpyrrolinium + Hydrogen peroxide + Ammonia (R04027, EC 1.4.3.21). Catalysed by primary-amine oxidase: LOC112501463, LOC112510390, LOC112514385, LOC112529286, LOC112529418.
S-Adenosylmethioninamine + Putrescine <=> Spermidine. S-Adenosylmethioninamine + Putrescine <=> 5'-Methylthioadenosine + Spermidine (R01920, EC 2.5.1.16). Catalysed by spermidine synthase: 112509411, 112516023, 112522469, 112524394, 112524472.
sn-Glycerol 3-phosphate <=> Glycerone phosphate. sn-Glycerol 3-phosphate + NAD+ <=> Glycerone phosphate + NADH + H+ (R00842, EC 1.1.1.8). Catalysed by glycerol-3-phosphate dehydrogenase (NAD+): 112510260, 112515370, 112518391, 112519432.
sn-Glycerol 3-phosphate <=> Glycerone phosphate. sn-Glycerol 3-phosphate + FAD <=> Glycerone phosphate + FADH2 (R00848, EC 1.1.5.3). Catalysed by glycerol-3-phosphate dehydrogenase: 112524446, 112524447.
sn-Glycerol 3-phosphate <=> 1-Acyl-sn-glycerol 3-phosphate. sn-Glycerol 3-phosphate + Acyl-CoA <=> 1-Acyl-sn-glycerol 3-phosphate + CoA (R00851, EC 2.3.1.15). Catalysed by glycerol-3-phosphate O-acyltransferase 3/4: 112507134; glycerol-3-phosphate acyltransferase: 112518213, 112518548, 112523124, 112525701, 112526038, 112526348, 112526894, 112528941.
sn-Glycerol 3-phosphate <=> 2-Acyl-sn-glycerol 3-phosphate. sn-Glycerol 3-phosphate + Acyl-CoA <=> 2-Acyl-sn-glycerol 3-phosphate + CoA (R06872, EC 2.3.1.198). Catalysed by glycerol-3-phosphate acyltransferase: 112518213, 112518548, 112523124, 112525701, 112526038, 112526348, 112526894, 112528941.
D-Ribulose 5-phosphate <=> D-Xylulose 5-phosphate (R01529, EC 5.1.3.1). Catalysed by ribulose-phosphate 3-epimerase: 112511092, 112513841, 112515290.
4-Hydroxy-3-polyprenylbenzoate <=> 3,4-Dihydroxy-5-polyprenylbenzoate. 4-Hydroxy-3-polyprenylbenzoate + 2 Reduced [2Fe-2S] ferredoxin + Oxygen + 2 H+ <=> 3,4-Dihydroxy-5-polyprenylbenzoate + 2 Oxidized [2Fe-2S] ferredoxin + H2O (R08770, EC 1.14.15.45). Catalysed by 4-hydroxy-3-polyprenylbenzoate 5-hydroxylase / 2-methoxy-6-polyprenylphenol 4-hydroxylase: 112511258.
3,4-Dihydroxy-5-polyprenylbenzoate <=> 3-Methoxy-4-hydroxy-5-polyprenylbenzoate. 3,4-Dihydroxy-5-polyprenylbenzoate + S-Adenosyl-L-methionine <=> 3-Methoxy-4-hydroxy-5-polyprenylbenzoate + S-Adenosyl-L-homocysteine (R08771, EC 2.1.1.114). Catalysed by polyprenyldihydroxybenzoate methyltransferase / 3-demethylubiquinol 3-O-methyltransferase: 112525219.
3-Methoxy-4-hydroxy-5-polyprenylbenzoate <=> 2-Polyprenyl-6-methoxyphenol. 3-Methoxy-4-hydroxy-5-polyprenylbenzoate <=> 2-Polyprenyl-6-methoxyphenol + CO2 (R08772, EC 4.1.1.130). Catalysed by 4-hydroxy-3-methoxy-5-polyprenylbenzoate decarboxylase: 112513242, 112514566.
2-Polyprenyl-6-methoxyphenol <=> 2-Polyprenyl-6-methoxy-1,4-benzoquinone. 2-Polyprenyl-6-methoxyphenol + Oxygen <=> 2-Polyprenyl-6-methoxy-1,4-benzoquinone + H2O (R08773, EC 1.14.13.-). Catalysed by 4-hydroxy-3-polyprenylbenzoate 5-hydroxylase / 2-methoxy-6-polyprenylphenol 4-hydroxylase: 112511258.
2-Polyprenyl-6-methoxy-1,4-benzoquinone <=> 2-Polyprenyl-3-methyl-6-methoxy-1,4-benzoquinone. 2-Polyprenyl-6-methoxy-1,4-benzoquinone + S-Adenosyl-L-methionine <=> 2-Polyprenyl-3-methyl-6-methoxy-1,4-benzoquinone + S-Adenosyl-L-homocysteine (R08774). Catalysed by 2-methoxy-6-polyprenyl-1,4-benzoquinol methylase: 112505777.
2-Polyprenyl-3-methyl-5-hydroxy-6-methoxy-1,4-benzoquinone <=> Ubiquinone. 2-Polyprenyl-3-methyl-5-hydroxy-6-methoxy-1,4-benzoquinone + S-Adenosyl-L-methionine <=> Ubiquinone + S-Adenosyl-L-homocysteine (R08781, EC 2.1.1.64). Catalysed by polyprenyldihydroxybenzoate methyltransferase / 3-demethylubiquinol 3-O-methyltransferase: 112525219.
Indolylmethylthiohydroximate <=> Indolylmethyl-desulfoglucosinolate. Indolylmethylthiohydroximate + UDP-glucose <=> Indolylmethyl-desulfoglucosinolate + UDP (R08164, EC 2.4.1.195). Catalysed by N-hydroxythioamide S-beta-glucosyltransferase: 112528495.
D-Fructose 6-phosphate <=> D-Fructose 1,6-bisphosphate. ATP + D-Fructose 6-phosphate <=> ADP + D-Fructose 1,6-bisphosphate (R00756, EC 2.7.1.11). Catalysed by 6-phosphofructokinase 1: 112506481, 112513228, 112520724, 112521536, 112521905, 112525576, 112529213.
D-Fructose 1,6-bisphosphate <=> Glycerone phosphate + D-Glyceraldehyde 3-phosphate (R01068, EC 4.1.2.13). Catalysed by fructose-bisphosphate aldolase, class I: 112506498, 112510181, 112512363, 112518986, 112522420, 112523920.
D-Glyceraldehyde 3-phosphate <=> Glycerone phosphate (R01015, EC 5.3.1.1). Catalysed by triosephosphate isomerase (TIM): LOC112517074 (112517074), LOC112524529 (112524529), LOC112525152 (112525152), LOC112525180 (112525180).
D-Glyceraldehyde 3-phosphate <=> 3-Phospho-D-glyceroyl phosphate. D-Glyceraldehyde 3-phosphate + Orthophosphate + NAD+ <=> 3-Phospho-D-glyceroyl phosphate + NADH + H+ (R01061, EC 1.2.1.12). Catalysed by glyceraldehyde 3-phosphate dehydrogenase (phosphorylating): 112505728, 112506683, 112508820, 112513380, 112515994, 112523176, 112524683, 112528396.
D-Glyceraldehyde 3-phosphate + D-Fructose 6-phosphate <=> D-Erythrose 4-phosphate + D-Xylulose 5-phosphate. D-Fructose 6-phosphate + D-Glyceraldehyde 3-phosphate <=> D-Erythrose 4-phosphate + D-Xylulose 5-phosphate (R01067, EC 2.2.1.1). Catalysed by transketolase: 112526545, 112529722.
D-Glyceraldehyde 3-phosphate + Sedoheptulose 7-phosphate <=> D-Xylulose 5-phosphate + D-Ribose 5-phosphate. Sedoheptulose 7-phosphate + D-Glyceraldehyde 3-phosphate <=> D-Ribose 5-phosphate + D-Xylulose 5-phosphate (R01641, EC 2.2.1.1). Catalysed by transketolase: 112526545, 112529722.
D-Ribose 5-phosphate <=> 5-Phospho-alpha-D-ribose 1-diphosphate. ATP + D-Ribose 5-phosphate <=> AMP + 5-Phospho-alpha-D-ribose 1-diphosphate (R01049, EC 2.7.6.1). Catalysed by ribose-phosphate pyrophosphokinase: 112504476, 112523299, 112527684.
D-Ribose 5-phosphate <=> D-Ribulose 5-phosphate (R01056, EC 5.3.1.6). Catalysed by ribose 5-phosphate isomerase A: 112501696, 112505105, 112520100, 112525499, 112527548.
D-Glyceraldehyde 3-phosphate + Sedoheptulose 7-phosphate <=> D-Erythrose 4-phosphate + D-Fructose 6-phosphate. Sedoheptulose 7-phosphate + D-Glyceraldehyde 3-phosphate <=> D-Erythrose 4-phosphate + D-Fructose 6-phosphate (R08575, EC 2.2.1.2). Catalysed by transaldolase: 112527304, 112529420.
D-Fructose 6-phosphate <=> D-Fructose 1,6-bisphosphate. D-Fructose 1,6-bisphosphate + H2O <=> D-Fructose 6-phosphate + Orthophosphate (R00762, EC 3.1.3.11). Catalysed by fructose-1,6-bisphosphatase I: 112506723, 112513109, 112514296, 112525628.
D-Fructose 6-phosphate <=> D-Fructose 1,6-bisphosphate. Diphosphate + D-Fructose 6-phosphate <=> Orthophosphate + D-Fructose 1,6-bisphosphate (R00764, EC 2.7.1.90). Catalysed by diphosphate-dependent phosphofructokinase: 112500973, 112509413, 112512541, 112518967, 112522773, 112524581.
2-Oxoadipate <=> Glutaryl-CoA. 2-Oxoadipate + CoA + NAD+ <=> Glutaryl-CoA + CO2 + NADH + H+ (R01933, EC 1.2.1.-). Catalysed by dihydrolipoyl dehydrogenase: LOC112503495, LOC112507058, LOC112520783; 2-oxoglutarate dehydrogenase E2 component (dihydrolipoamide succinyltransferase): 112500353, 112521565.
L-2-Aminoadipate <=> L-2-Aminoadipate 6-semialdehyde. L-2-Aminoadipate 6-semialdehyde + NAD+ + H2O <=> L-2-Aminoadipate + NADH + H+ (R03102, EC 1.2.1.31). Catalysed by aldehyde dehydrogenase family 7 member A1: 112516483.
L-2-Aminoadipate <=> L-2-Aminoadipate 6-semialdehyde. L-2-Aminoadipate 6-semialdehyde + NADP+ + H2O <=> L-2-Aminoadipate + NADPH + H+ (R03103, EC 1.2.1.31). Catalysed by aldehyde dehydrogenase family 7 member A1: 112516483.
Indole <=> L-Tryptophan. L-Serine + Indole <=> L-Tryptophan + H2O (R00674, EC 4.2.1.20). Catalysed by tryptophan synthase alpha chain: 112513605; tryptophan synthase beta chain: 112507246, 112523244; tryptophan synthase beta chain: 112515100.
S-Adenosyl-L-methionine <=> S-Adenosylmethioninamine. S-Adenosyl-L-methionine + H+ <=> S-Adenosylmethioninamine + CO2 (R00178, EC 4.1.1.50). Catalysed by S-adenosylmethionine decarboxylase: 112512402, 112522307, 112523141, 112524352.
Gibberellin A9 <=> Gibberellin A51. Gibberellin A9 + 2-Oxoglutarate + Oxygen <=> Gibberellin A51 + Succinate + CO2 (R06337, EC 1.14.11.13). Catalysed by gibberellin 2beta-dioxygenase: LOC112500299 (112500299), LOC112507082 (112507082), LOC112513719 (112513719), LOC112516479 (112516479), LOC112518169 (112518169), LOC112518453 (112518453), LOC112518827 (112518827), LOC112520333 (112520333), LOC112522103 (112522103), LOC112523433 (112523433), LOC112523578 (112523578), LOC112526045 (112526045), LOC112526759 (112526759).
Gibberellin A51 <=> Gibberellin A51-catabolite (R06343, EC 1.14.11.13). Catalysed by gibberellin 2beta-dioxygenase: LOC112500299, LOC112507082, LOC112513719, LOC112516479, LOC112518169, LOC112518453, LOC112518827, LOC112520333, LOC112522103, LOC112523433, LOC112523578, LOC112526045, LOC112526759.
L-Arginine <=> Urea + L-Ornithine. L-Arginine + H2O <=> L-Ornithine + Urea (R00551, EC 3.5.3.1). Catalysed by arginase: 112522501.
L-Arginine <=> Agmatine. L-Arginine <=> Agmatine + CO2 (R00566, EC 4.1.1.19). Catalysed by arginine decarboxylase: LOC112505533 (112505533), LOC112523960 (112523960).
Agmatine <=> N-Carbamoylputrescine. Agmatine + H2O <=> N-Carbamoylputrescine + Ammonia (R01416, EC 3.5.3.12). Catalysed by agmatine deiminase: 112509597.
Isocitrate <=> 2-Oxoglutarate. Isocitrate + NAD+ <=> 2-Oxoglutarate + CO2 + NADH + H+ (R00709, EC 1.1.1.41). Catalysed by isocitrate dehydrogenase (NAD+): 112519639, 112520949, 112521267, 112525164.
Isocitrate <=> Oxalosuccinate. Isocitrate + NADP+ <=> Oxalosuccinate + NADPH + H+ (R01899, EC 1.1.1.42). Catalysed by isocitrate dehydrogenase: 112511677, 112511957, 112515246.
Oxalosuccinate <=> 2-Oxoglutarate. Oxalosuccinate <=> 2-Oxoglutarate + CO2 (R00268, EC 1.1.1.42). Catalysed by isocitrate dehydrogenase: 112511677, 112511957, 112515246.
(S)-Malate <=> Fumarate. (S)-Malate <=> Fumarate + H2O (R01082, EC 4.2.1.2). Catalysed by fumarate hydratase, class II: LOC112506483 (112506483).
D-Glucose 1-phosphate <=> ADP-glucose. ADP-glucose + H2O <=> AMP + D-Glucose 1-phosphate (R00951, EC 3.6.1.21). Catalysed by ADP-sugar diphosphatase: 112521473.
D-Glucose 1-phosphate <=> alpha-D-Glucose 6-phosphate (R00959, EC 5.4.2.2). Catalysed by phosphoglucomutase: LOC112502059 (112502059), LOC112523619 (112523619), LOC112526007 (112526007).
alpha-D-Glucose 6-phosphate <=> beta-D-Glucose 6-phosphate (R02739, EC 5.1.3.15, 5.3.1.9). Catalysed by glucose-6-phosphate 1-epimerase: 112500717, 112503154, 112508214, 112512463, 112515433, 112516920, 112522875, 112526626, 112529513; glucose-6-phosphate isomerase: 112509369, 112510404, 112514519.
beta-D-Glucose 6-phosphate <=> D-Glucono-1,5-lactone 6-phosphate. beta-D-Glucose 6-phosphate + NADP+ <=> D-Glucono-1,5-lactone 6-phosphate + NADPH + H+ (R02736, EC 1.1.1.363, 1.1.1.49). Catalysed by glucose-6-phosphate 1-dehydrogenase: 112506999, 112512097, 112515614, 112522620.
D-Glucono-1,5-lactone 6-phosphate <=> 6-Phospho-D-gluconate. D-Glucono-1,5-lactone 6-phosphate + H2O <=> 6-Phospho-D-gluconate (R02035, EC 3.1.1.31). Catalysed by 6-phosphogluconolactonase: 112500354, 112500355, 112523426, 112525122, 112525147.
6-Phospho-D-gluconate <=> D-Ribulose 5-phosphate. 6-Phospho-D-gluconate + NADP+ <=> D-Ribulose 5-phosphate + CO2 + NADPH + H+ (R01528, EC 1.1.1.44). Catalysed by 6-phosphogluconate dehydrogenase: LOC112517026 (112517026), LOC112522133 (112522133), LOC112524565 (112524565).
6-Phospho-D-gluconate <=> D-Ribulose 5-phosphate. 6-Phospho-D-gluconate + NAD+ <=> D-Ribulose 5-phosphate + CO2 + NADH + H+ (R10221, EC 1.1.1.343). Catalysed by 6-phosphogluconate dehydrogenase: LOC112517026, LOC112522133, LOC112524565.
beta-D-Glucose 6-phosphate <=> D-Glucono-1,5-lactone 6-phosphate. beta-D-Glucose 6-phosphate + NAD+ <=> D-Glucono-1,5-lactone 6-phosphate + NADH + H+ (R10907, EC 1.1.1.363). Catalysed by glucose-6-phosphate 1-dehydrogenase: 112506999, 112512097, 112515614, 112522620.
alpha-D-Glucose 6-phosphate <=> beta-D-Fructose 6-phosphate (R02740, EC 5.3.1.9). Catalysed by glucose-6-phosphate isomerase: 112509369, 112510404, 112514519.
alpha-D-Glucose 6-phosphate <=> D-Fructose 6-phosphate (R13199, EC 5.3.1.9). Catalysed by glucose-6-phosphate isomerase: 112509369, 112510404, 112514519.
D-Glucose 1-phosphate <=> D-Glucose 6-phosphate (R08639, EC 5.4.2.2). Catalysed by phosphoglucomutase: LOC112502059, LOC112523619, LOC112526007.
D-Glucose 6-phosphate <=> D-Glucose. ATP + D-Glucose <=> ADP + D-Glucose 6-phosphate (R00299, EC 2.7.1.1). Catalysed by hexokinase: LOC112511222 (112511222), LOC112513013 (112513013), LOC112516593 (112516593), LOC112516816 (112516816), LOC112518957 (112518957), LOC112521575 (112521575).
D-Gluconic acid <=> 6-Phospho-D-gluconate. ATP + D-Gluconic acid <=> ADP + 6-Phospho-D-gluconate (R01737, EC 2.7.1.12). Catalysed by gluconokinase: LOC112506848 (112506848).
D-Glucose 6-phosphate <=> D-Fructose 6-phosphate (R00771, EC 5.3.1.9). Catalysed by glucose-6-phosphate isomerase: 112509369, 112510404, 112514519.
D-Glucose 6-phosphate <=> 1D-myo-Inositol 3-phosphate (R07324, EC 5.5.1.4). Catalysed by myo-inositol-1-phosphate synthase: LOC112504179 (112504179).
1D-myo-Inositol 3-phosphate <=> myo-Inositol. 1D-myo-Inositol 3-phosphate + H2O <=> myo-Inositol + Orthophosphate (R01187, EC 3.1.3.25). Catalysed by myo-inositol-1(or 4)-monophosphatase: LOC112512920 (112512920); inositol-phosphate phosphatase / L-galactose 1-phosphate phosphatase: LOC112522603; inositol-phosphate phosphatase / L-galactose 1-phosphate phosphatase / histidinol-phosphatase: 112501301.
1D-myo-Inositol 3-phosphate <=> myo-Inositol. ATP + myo-Inositol <=> ADP + 1D-myo-Inositol 3-phosphate (R07279, EC 2.7.1.64). Catalysed by 1D-myo-inositol 3-kinase: 112517659.
Starch <=> D-Glucose 1-phosphate. Starch + Orthophosphate <=> Amylose + D-Glucose 1-phosphate (R02111, EC 2.4.1.1). Catalysed by glycogen phosphorylase: 112506707, 112512105, 112524318, 112526668; 4-alpha-glucanotransferase: LOC112507874 (112507874), LOC112511206 (112511206).
Starch <=> Maltose + Dextrin. Starch <=> Dextrin + Maltose (R02112, EC 3.2.1.1, 3.2.1.2). Catalysed by alpha-amylase: 112504124, 112524511, 112524620, 112528489; beta-amylase: LOC112522021 (112522021), LOC112524457 (112524457), LOC112526524 (112526524), LOC112526681 (112526681), LOC112527563 (112527563), LOC112527915 (112527915).
Maltodextrin <=> Maltose. Maltodextrin + H2O <=> Maltose (R11262, EC 3.2.1.1, 3.2.1.2). Catalysed by alpha-amylase: 112504124, 112524511, 112524620, 112528489; beta-amylase: LOC112522021, LOC112524457, LOC112526524, LOC112526681, LOC112527563, LOC112527915.
alpha,alpha-Trehalose <=> D-Glucose. alpha,alpha-Trehalose + H2O <=> 2 D-Glucose (R00010, EC 3.2.1.28). Catalysed by alpha,alpha-trehalase: 112527745.
Naringenin <=> Eriodictyol. Naringenin + [Reduced NADPH---hemoprotein reductase] + Oxygen <=> Eriodictyol + [Oxidized NADPH---hemoprotein reductase] + H2O (R02442, EC 1.14.14.82). Catalysed by flavonoid 3'-monooxygenase: LOC112514430 (112514430).
Eriodictyol <=> Taxifolin. Eriodictyol + 2-Oxoglutarate + Oxygen <=> Taxifolin + Succinate + CO2 (R03640, EC 1.14.11.9). Catalysed by naringenin 3-dioxygenase: 112512382.
Taxifolin <=> Quercetin. Taxifolin + 2-Oxoglutarate + Oxygen <=> Quercetin + Succinate + CO2 + H2O (R02160, EC 1.14.20.6). Catalysed by flavonol synthase: 112515207, 112515212.
Isoquercitrin <=> Rutin. Isoquercitrin + UDP-L-rhamnose <=> Rutin + UDP (R04900, EC 2.4.1.159). Catalysed by flavonol-3-O-glucoside L-rhamnosyltransferase: 112518423.
Isoquercitrin <=> Quercetin 3-O-beta-D-glucosyl-(1->2)-beta-D-glucoside. Isoquercitrin + UDP-glucose <=> Quercetin 3-O-beta-D-glucosyl-(1->2)-beta-D-glucoside + UDP (R06812, EC 2.4.1.239). Catalysed by flavonol-3-O-glucoside/galactoside glucosyltransferase: 112522431.
Dihydromyricetin <=> Myricetin. Dihydromyricetin + 2-Oxoglutarate + Oxygen <=> Myricetin + Succinate + CO2 + H2O (R06539, EC 1.14.20.6). Catalysed by flavonol synthase: 112515207, 112515212.
Pentahydroxyflavanone <=> Dihydromyricetin. Pentahydroxyflavanone + 2-Oxoglutarate + Oxygen <=> Dihydromyricetin + Succinate + CO2 (R05039, EC 1.14.11.9). Catalysed by naringenin 3-dioxygenase: 112512382.
Eriodictyol <=> Luteolin. Eriodictyol + [Reduced NADPH---hemoprotein reductase] + Oxygen <=> Luteolin + [Oxidized NADPH---hemoprotein reductase] + 2 H2O (R12279, EC 1.14.19.76). Catalysed by flavone synthase II: 112518085.
Apigenin <=> Luteolin. Apigenin + [Reduced NADPH---hemoprotein reductase] + Oxygen <=> Luteolin + [Oxidized NADPH---hemoprotein reductase] + H2O (R06537, EC 1.14.14.82). Catalysed by flavonoid 3'-monooxygenase: LOC112514430.
Naringenin <=> Apigenin. Naringenin + [Reduced NADPH---hemoprotein reductase] + Oxygen <=> Apigenin + [Oxidized NADPH---hemoprotein reductase] + 2 H2O (R12278, EC 1.14.19.76). Catalysed by flavone synthase II: 112518085.

The pathway described above: Biosynthesis of secondary metabolites - Cynara cardunculus var. scolymus (artichoke)
KEGG pathway ccav01110
